# Microbial metabolism in diverse environments - Microlunatus phosphovorus (part 1 of 2)
KEGG pathway mph01120
Organism: Microlunatus phosphovorus (Prokaryotes > Bacteria > Actinomycetota > Microlunatus)
Derived from the reference map by orthology, which does not show that the pathway is active here.
Class: Pathway map

## Pentose phosphate pathway (Pentose phosphate cycle) (module M00004, complete in this genome)
(1) beta-D-Glucose 6-phosphate <=> D-Glucono-1,5-lactone 6-phosphate. beta-D-Glucose 6-phosphate + NADP+ <=> D-Glucono-1,5-lactone 6-phosphate + NADPH + H+ (R02736, EC 1.1.1.363, 1.1.1.49). Catalysed by glucose-6-phosphate 1-dehydrogenase: zwf (MLP_06880), zwf (MLP_14250). Alternatively: beta-D-Glucose 6-phosphate + NAD+ <=> D-Glucono-1,5-lactone 6-phosphate + NADH + H+ (R10907, EC 1.1.1.363). Catalysed by glucose-6-phosphate 1-dehydrogenase: zwf.
(2) D-Glucono-1,5-lactone 6-phosphate <=> 6-Phospho-D-gluconate. D-Glucono-1,5-lactone 6-phosphate + H2O <=> 6-Phospho-D-gluconate (R02035, EC 3.1.1.31). Catalysed by 6-phosphogluconolactonase: pgl (MLP_14230); 6-phosphogluconolactonase: MLP_14970.
(3) 6-Phospho-D-gluconate <=> D-Ribulose 5-phosphate. 6-Phospho-D-gluconate + NADP+ <=> D-Ribulose 5-phosphate + CO2 + NADPH + H+ (R01528, EC 1.1.1.44). Catalysed by 6-phosphogluconate dehydrogenase: MLP_00040, gnd (MLP_07640). Alternatively: 6-Phospho-D-gluconate + NAD+ <=> D-Ribulose 5-phosphate + CO2 + NADH + H+ (R10221, EC 1.1.1.343). Catalysed by 6-phosphogluconate dehydrogenase: MLP_00040, gnd.
(4) D-Ribulose 5-phosphate <=> D-Xylulose 5-phosphate (R01529, EC 5.1.3.1). Catalysed by ribulose-phosphate 3-epimerase: rpe (MLP_19590), rpe (MLP_26240).
(5) From the product of step 3: D-Ribulose 5-phosphate <=> D-Ribose 5-phosphate. D-Ribose 5-phosphate <=> D-Ribulose 5-phosphate (R01056, EC 5.3.1.6). Catalysed by ribose 5-phosphate isomerase B: rpiB (MLP_03250), rpiB (MLP_36810).
(6) D-Ribose 5-phosphate + D-Xylulose 5-phosphate <=> Sedoheptulose 7-phosphate + D-Glyceraldehyde 3-phosphate. Sedoheptulose 7-phosphate + D-Glyceraldehyde 3-phosphate <=> D-Ribose 5-phosphate + D-Xylulose 5-phosphate (R01641, EC 2.2.1.1). Catalysed by transketolase: tkt (MLP_14270), MLP_23530, MLP_23540, MLP_32100, MLP_32110.
(7) Sedoheptulose 7-phosphate + D-Glyceraldehyde 3-phosphate <=> D-Erythrose 4-phosphate + D-Fructose 6-phosphate (R08575, EC 2.2.1.2). Catalysed by transaldolase: tal (MLP_14260).
(8) D-Erythrose 4-phosphate + D-Xylulose 5-phosphate <=> D-Fructose 6-phosphate + D-Glyceraldehyde 3-phosphate. D-Fructose 6-phosphate + D-Glyceraldehyde 3-phosphate <=> D-Erythrose 4-phosphate + D-Xylulose 5-phosphate (R01067, EC 2.2.1.1). Catalysed by transketolase: tkt, MLP_23530, MLP_23540, MLP_32100, MLP_32110.
(9) D-Fructose 6-phosphate <=> alpha-D-Glucose 6-phosphate. alpha-D-Glucose 6-phosphate <=> D-Fructose 6-phosphate (R13199, EC 5.3.1.9). Catalysed by glucose-6-phosphate isomerase: pgi (MLP_05080).
(10) alpha-D-Glucose 6-phosphate <=> beta-D-Glucose 6-phosphate (R02739, EC 5.3.1.9). Catalysed by glucose-6-phosphate isomerase: pgi.

## Methylcitrate cycle (module M00982, complete in this genome)
(1) Oxaloacetate + Propanoyl-CoA <=> 2-Methylcitrate. 2-Methylcitrate + CoA <=> Propanoyl-CoA + Oxaloacetate + H2O (R00931, EC 2.3.3.5). Catalysed by 2-methylcitrate synthase: prpC (MLP_20350).
(2) 2-Methylcitrate <=> 2-Methyl-trans-aconitate. Reaction R11263. No gene is listed for this step.
(3) 2-Methyl-trans-aconitate <=> (Z)-But-2-ene-1,2,3-tricarboxylate. Reaction R11264. No gene is listed for this step.
  Alternative to steps 2-3: 2-Methylcitrate <=> (Z)-But-2-ene-1,2,3-tricarboxylate. 2-Methylcitrate <=> (Z)-But-2-ene-1,2,3-tricarboxylate + H2O (R04424, EC 4.2.1.79). Catalysed by 2-methylcitrate dehydratase: prpD (MLP_20370).
(4) (Z)-But-2-ene-1,2,3-tricarboxylate <=> (2S,3R)-3-Hydroxybutane-1,2,3-tricarboxylate. (2S,3R)-3-Hydroxybutane-1,2,3-tricarboxylate <=> (Z)-But-2-ene-1,2,3-tricarboxylate + H2O (R04425, EC 4.2.1.99). Catalysed by aconitate hydratase A / 2-methylisocitrate dehydratase: acnA (MLP_22650).
(5) (2S,3R)-3-Hydroxybutane-1,2,3-tricarboxylate <=> Succinate. (2S,3R)-3-Hydroxybutane-1,2,3-tricarboxylate <=> Pyruvate + Succinate (R00409, EC 4.1.3.30). Catalysed by isocitrate/methylisocitrate lyase: aceA (MLP_45790); methylisocitrate lyase: prpB (MLP_20360).
(6) Succinate <=> Fumarate. Quinone + Succinate <=> Hydroquinone + Fumarate (R02164, EC 1.3.5.1). Catalysed by succinate dehydrogenase flavoprotein subunit: sdhA (MLP_16560); succinate dehydrogenase iron-sulfur subunit: sdhB (MLP_16570); succinate dehydrogenase cytochrome b subunit: sdhC (MLP_16550).
(7) Fumarate <=> (S)-Malate. (S)-Malate <=> Fumarate + H2O (R01082, EC 4.2.1.2). Catalysed by fumarate hydratase, class II: fumC (MLP_43720).
(8) (S)-Malate <=> Oxaloacetate. (S)-Malate + NAD+ <=> Oxaloacetate + NADH + H+ (R00342, EC 1.1.1.37). Catalysed by malate dehydrogenase: mdh (MLP_12700).

## Assimilatory sulfate reduction, sulfate => H2S (module M00176, complete in this genome)
(1) Sulfate <=> Adenylyl sulfate. ATP + Sulfate <=> Diphosphate + Adenylyl sulfate (R00529, EC 2.7.7.4). Catalysed by sulfate adenylyltransferase subunit 1: cysN (MLP_23340), cysN (MLP_49100); sulfate adenylyltransferase subunit 2: cysD (MLP_23350), cysD (MLP_49110).
(2) Adenylyl sulfate <=> 3'-Phosphoadenylyl sulfate. ATP + Adenylyl sulfate <=> ADP + 3'-Phosphoadenylyl sulfate (R00509, EC 2.7.1.25). Catalysed by adenylylsulfate kinase: cysC (MLP_23360).
(3) 3'-Phosphoadenylyl sulfate <=> Sulfite. Thioredoxin + 3'-Phosphoadenylyl sulfate <=> Thioredoxin disulfide + Sulfite + Adenosine 3',5'-bisphosphate (R02021, EC 1.8.4.8). Catalysed by phosphoadenosine phosphosulfate reductase: cysH (MLP_23370).
(4) Sulfite <=> Hydrogen sulfide. Hydrogen sulfide + 6 Oxidized ferredoxin + 3 H2O <=> Sulfite + 6 Reduced ferredoxin + 6 H+ (R00859, EC 1.8.7.1). Catalysed by sulfite reductase (ferredoxin): MLP_23380.

## Assimilatory nitrate reduction, nitrate => ammonia (module M00531, complete in this genome)
(1) Nitrate <=> Nitrite. Nitrite + Acceptor + H2O <=> Nitrate + Reduced acceptor (R00798, EC 1.7.99.-). Catalysed by nitrate reductase / nitrite oxidoreductase, alpha subunit: narG (MLP_46640); nitrate reductase / nitrite oxidoreductase, beta subunit: narH (MLP_46650); assimilatory nitrate reductase catalytic subunit: MLP_35280; nitrate reductase gamma subunit: narI (MLP_46670).
(2) Nitrite <=> Ammonia. Ammonia + 3 NAD+ + 2 H2O <=> Nitrite + 3 NADH + 3 H+ (R00787, EC 1.7.1.4). Catalysed by nitrite reductase [NAD(P)H] small subunit: MLP_35260; nitrite reductase [NAD(P)H] large subunit: MLP_35270. Alternatively: Ammonia + 3 NADP+ + 2 H2O <=> Nitrite + 3 NADPH + 3 H+ (R00789, EC 1.7.1.4). Catalysed by nitrite reductase [NAD(P)H] small subunit: MLP_35260; nitrite reductase [NAD(P)H] large subunit: MLP_35270.

## Phosphate acetyltransferase-acetate kinase pathway, acetyl-CoA => acetate (module M00579, complete in this genome)
(1) Acetyl-CoA <=> Acetyl phosphate. Acetyl-CoA + Orthophosphate <=> CoA + Acetyl phosphate (R00230, EC 2.3.1.8). Catalysed by phosphate acetyltransferase: pta (MLP_01330).
(2) Acetyl phosphate <=> Acetate. ATP + Acetate <=> ADP + Acetyl phosphate (R00315, EC 2.7.2.1). Catalysed by acetate kinase: ackA (MLP_01320).

## Reductive pentose phosphate cycle (Calvin cycle) (module M00165, partly present)
(1) CO2 + D-Ribulose 1,5-bisphosphate <=> 3-Phospho-D-glycerate. D-Ribulose 1,5-bisphosphate + CO2 + H2O <=> 2 3-Phospho-D-glycerate (R00024, EC 4.1.1.39). Catalysed by ribulose-bisphosphate carboxylase small chain: MLP_19640.
(2) 3-Phospho-D-glycerate <=> 3-Phospho-D-glyceroyl phosphate. ATP + 3-Phospho-D-glycerate <=> ADP + 3-Phospho-D-glyceroyl phosphate (R01512, EC 2.7.2.3). Catalysed by phosphoglycerate kinase: pgk (MLP_14180).
(3) 3-Phospho-D-glyceroyl phosphate <=> D-Glyceraldehyde 3-phosphate. D-Glyceraldehyde 3-phosphate + Orthophosphate + NAD+ <=> 3-Phospho-D-glyceroyl phosphate + NADH + H+ (R01061, EC 1.2.1.12). Catalysed by glyceraldehyde 3-phosphate dehydrogenase (phosphorylating): gap (MLP_14170).
(4) D-Glyceraldehyde 3-phosphate <=> Glycerone phosphate (R01015, EC 5.3.1.1). Catalysed by triosephosphate isomerase (TIM): tpiA (MLP_14190).
(5) D-Glyceraldehyde 3-phosphate + Glycerone phosphate <=> D-Fructose 1,6-bisphosphate. D-Fructose 1,6-bisphosphate <=> Glycerone phosphate + D-Glyceraldehyde 3-phosphate (R01068, EC 4.1.2.13). Catalysed by fructose-bisphosphate aldolase, class I: fbaB (MLP_19620); fructose-bisphosphate aldolase, class II: fbaA (MLP_06530), MLP_46080.
(6) D-Fructose 1,6-bisphosphate <=> D-Fructose 6-phosphate. D-Fructose 1,6-bisphosphate + H2O <=> D-Fructose 6-phosphate + Orthophosphate (R00762, EC 3.1.3.11). Catalysed by fructose-1,6-bisphosphatase I / sedoheptulose-1,7-bisphosphatase: fbp (MLP_19560); fructose-1,6-bisphosphatase II: fbp (MLP_22200), fbp (MLP_40980).
(7) D-Fructose 6-phosphate + D-Glyceraldehyde 3-phosphate <=> D-Erythrose 4-phosphate + D-Xylulose 5-phosphate. Reaction R01067 (tkt, MLP_23530, MLP_23540, MLP_32100, MLP_32110), as in step 8 of module M00004.
(8) D-Erythrose 4-phosphate + Glycerone phosphate <=> Sedoheptulose 1,7-bisphosphate. Sedoheptulose 1,7-bisphosphate <=> Glycerone phosphate + D-Erythrose 4-phosphate (R01829, EC 4.1.2.13). Catalysed by fructose-bisphosphate aldolase, class I: fbaB; fructose-bisphosphate aldolase, class II: fbaA, MLP_46080.
(9) From the product of step 7: D-Erythrose 4-phosphate + D-Fructose 6-phosphate <=> Sedoheptulose 7-phosphate + D-Glyceraldehyde 3-phosphate. Reaction R08575 (tal), as in step 7 of module M00004.
(10) From the product of step 8: Sedoheptulose 1,7-bisphosphate <=> Sedoheptulose 7-phosphate. Sedoheptulose 1,7-bisphosphate + H2O <=> Sedoheptulose 7-phosphate + Orthophosphate (R01845, EC 3.1.3.11, 3.1.3.37). Catalysed by fructose-1,6-bisphosphatase I / sedoheptulose-1,7-bisphosphatase: fbp.
(11) Sedoheptulose 7-phosphate + D-Glyceraldehyde 3-phosphate <=> D-Ribose 5-phosphate + D-Xylulose 5-phosphate. Reaction R01641 (tkt, MLP_23530, MLP_23540, MLP_32100, MLP_32110), as in step 6 of module M00004.
(12) D-Ribose 5-phosphate <=> D-Ribulose 5-phosphate. Reaction R01056 (rpiB), as in step 5 of module M00004.
(13) From the product of step 11: D-Xylulose 5-phosphate <=> D-Ribulose 5-phosphate. Reaction R01529 (rpe), as in step 4 of module M00004.
(14) D-Ribulose 5-phosphate <=> D-Ribulose 1,5-bisphosphate. ATP + D-Ribulose 5-phosphate <=> ADP + D-Ribulose 1,5-bisphosphate (R01523, EC 2.7.1.19). Catalysed by phosphoribulokinase: prk (MLP_19570).

## Reductive citrate cycle (Arnon-Buchanan cycle) (module M00173, partly present)
(1) Acetyl-CoA <=> Pyruvate. 2 Reduced ferredoxin + Acetyl-CoA + CO2 + 2 H+ <=> 2 Oxidized ferredoxin + Pyruvate + CoA (R01196, EC 1.2.7.11). Catalysed by 2-oxoglutarate/2-oxoacid ferredoxin oxidoreductase subunit alpha: korA (MLP_08250); 2-oxoglutarate/2-oxoacid ferredoxin oxidoreductase subunit beta: korB (MLP_08240).
(2) Pyruvate <=> Phosphoenolpyruvate. ATP + Pyruvate + H2O <=> AMP + Phosphoenolpyruvate + Orthophosphate (R00199, EC 2.7.9.2). Catalysed by pyruvate, water dikinase: ppsA (MLP_42650). Alternatively: ATP + Pyruvate + Orthophosphate <=> AMP + Phosphoenolpyruvate + Diphosphate (R00206, EC 2.7.9.1). Catalysed by pyruvate, orthophosphate dikinase: ppdK (MLP_10390).
(3) Phosphoenolpyruvate <=> Oxaloacetate. Reaction R00345. No gene is listed for this step.
  Alternative to steps 2-3: Pyruvate <=> Oxaloacetate. ATP + Pyruvate + HCO3- <=> ADP + Orthophosphate + Oxaloacetate (R00344, EC 6.4.1.1). Catalysed by pyruvate carboxylase: pyc (MLP_46180).
(4) Oxaloacetate <=> (S)-Malate. Reaction R00342 (mdh), as in step 8 of module M00982.
(5) (S)-Malate <=> Fumarate. Reaction R01082 (fumC), as in step 7 of module M00982.
(6) Fumarate <=> Succinate. Reaction R02164 (sdhA, sdhB, sdhC), as in step 6 of module M00982.
(7) Succinate <=> Succinyl-CoA. ATP + Succinate + CoA <=> ADP + Orthophosphate + Succinyl-CoA (R00405, EC 6.2.1.5). Catalysed by succinyl-CoA synthetase alpha subunit: sucD (MLP_12520); succinyl-CoA synthetase beta subunit: sucC (MLP_12510).
(8) Succinyl-CoA <=> 2-Oxoglutarate. 2 Reduced ferredoxin + Succinyl-CoA + CO2 + 2 H+ <=> 2 Oxidized ferredoxin + 2-Oxoglutarate + CoA (R01197, EC 1.2.7.11, 1.2.7.3). Catalysed by 2-oxoglutarate/2-oxoacid ferredoxin oxidoreductase subunit alpha: korA; 2-oxoglutarate/2-oxoacid ferredoxin oxidoreductase subunit beta: korB.
(9) 2-Oxoglutarate <=> Isocitrate. Isocitrate + NADP+ <=> 2-Oxoglutarate + CO2 + NADPH + H+ (R00267, EC 1.1.1.42). Catalysed by isocitrate dehydrogenase: icd (MLP_12720).
(10) Isocitrate <=> cis-Aconitate. Isocitrate <=> cis-Aconitate + H2O (R01900, EC 4.2.1.3). Catalysed by aconitate hydratase: acnA.
(11) cis-Aconitate <=> Citrate. Citrate <=> cis-Aconitate + H2O (R01325, EC 4.2.1.3). Catalysed by aconitate hydratase: acnA.
(12) Citrate <=> (3S)-Citryl-CoA. Reaction R01322. No gene is listed for this step.
(13) (3S)-Citryl-CoA <=> Oxaloacetate + Acetyl-CoA. Reaction R00354. No gene is listed for this step.

## F420 biosynthesis, archaea (module M00378, partly present)
(1) 5-Amino-6-(1-D-ribitylamino)uracil <=> 5-Amino-5-(4-hydroxybenzyl)-6-(D-ribitylimino)-5,6-dihydrouracil. Reaction R12161. No gene is listed for this step.
(2) 5-Amino-5-(4-hydroxybenzyl)-6-(D-ribitylimino)-5,6-dihydrouracil <=> 7,8-Didemethyl-8-hydroxy-5-deazariboflavin. Reaction R12162. No gene is listed for this step.
(3) New starting compound: (2S)-2-Phospholactate <=> (2S)-Lactyl-2-diphospho-5'-guanosine. (2S)-2-Phospholactate + GTP <=> (2S)-Lactyl-2-diphospho-5'-guanosine + Diphosphate (R09397, EC 2.7.7.68). Catalysed by 2-phospho-L-lactate/phosphoenolpyruvate guanylyltransferase: MLP_20890.
(4) (2S)-Lactyl-2-diphospho-5'-guanosine + 7,8-Didemethyl-8-hydroxy-5-deazariboflavin <=> Coenzyme F420-0. 7,8-Didemethyl-8-hydroxy-5-deazariboflavin + (2S)-Lactyl-2-diphospho-5'-guanosine <=> Coenzyme F420-0 + GMP (R09398, EC 2.7.8.28). Catalysed by LPPG:FO 2-phospho-L-lactate transferase: cofD (MLP_39300).
(5) Coenzyme F420-0 <=> Coenzyme F420-1. Coenzyme F420-0 + GTP + L-Glutamate <=> Coenzyme F420-1 + GDP + Orthophosphate (R09399, EC 6.3.2.31). Catalysed by coenzyme F420-0:L-glutamate ligase / coenzyme F420-1:gamma-L-glutamate ligase: cofE (MLP_39310).
(6) Coenzyme F420-1 <=> Coenzyme F420. Coenzyme F420-1 + GTP + L-Glutamate <=> Coenzyme F420 + GDP + Orthophosphate (R09400, EC 6.3.2.34). Catalysed by coenzyme F420-0:L-glutamate ligase / coenzyme F420-1:gamma-L-glutamate ligase: cofE.

## Denitrification, nitrate => nitrogen (module M00529, partly present)
(1) Nitrate <=> Nitrite. Reaction R00798 (narG, narH, MLP_35280, narI), as in step 1 of module M00531.
(2) Nitrite <=> Nitric oxide. Nitric oxide + H2O + Ferricytochrome c <=> Nitrite + Ferrocytochrome c + H+ (R00783, EC 1.7.2.1). Catalysed by nitrite reductase (NO-forming): MLP_11520. Alternatively: Nitric oxide + H2O + Oxidized azurin <=> Nitrite + Reduced azurin + H+ (R00785, EC 1.7.2.1). Catalysed by nitrite reductase (NO-forming): MLP_11520.
(3) Nitric oxide <=> Nitrous oxide. 2 Nitric oxide + 2 Ferrocytochrome c + 2 H+ <=> Nitrous oxide + 2 Ferricytochrome c + H2O (R00294, EC 1.7.2.5). Catalysed by nitric oxide reductase subunit B: MLP_45230.
(4) Nitrous oxide <=> Nitrogen. Reaction R02804. No gene is listed for this step.

## Semi-phosphorylative Entner-Doudoroff pathway, gluconate => glycerate-3P (module M00308, partly present)
(1) D-Gluconic acid <=> 2-Dehydro-3-deoxy-D-gluconate. Reaction R01538. No gene is listed for this step.
(2) 2-Dehydro-3-deoxy-D-gluconate <=> 2-Dehydro-3-deoxy-6-phospho-D-gluconate. ATP + 2-Dehydro-3-deoxy-D-gluconate <=> ADP + 2-Dehydro-3-deoxy-6-phospho-D-gluconate (R01541, EC 2.7.1.45). Catalysed by 2-dehydro-3-deoxygluconokinase: kdgK (MLP_24860).
(3) 2-Dehydro-3-deoxy-6-phospho-D-gluconate <=> D-Glyceraldehyde 3-phosphate + Pyruvate (R05605, EC 4.1.2.14). Catalysed by 2-dehydro-3-deoxyphosphogluconate aldolase / (4S)-4-hydroxy-2-oxoglutarate aldolase: kdgA (MLP_24870).
(4) D-Glyceraldehyde 3-phosphate <=> 3-Phospho-D-glyceroyl phosphate. Reaction R01061 (gap), as in step 3 of module M00165.
(5) 3-Phospho-D-glyceroyl phosphate <=> 3-Phospho-D-glycerate. Reaction R01512 (pgk), as in step 2 of module M00165.

## Lysine degradation, bacteria, L-lysine => succinate (module M00956, partly present)
(1) L-Lysine <=> Cadaverine. Reaction R00462. No gene is listed for this step.
(2) Cadaverine <=> 5-Aminopentanal. Cadaverine + 2-Oxoglutarate <=> 5-Aminopentanal + L-Glutamate (R12214, EC 2.6.1.82). Catalysed by putrescine aminotransferase: MLP_04660.
(3) 5-Aminopentanal <=> 5-Aminopentanoate. Reaction R12215. No gene is listed for this step.
(4) 5-Aminopentanoate <=> 5-Oxopentanoate. 5-Aminopentanoate + 2-Oxoglutarate <=> 5-Oxopentanoate + L-Glutamate (R02274, EC 2.6.1.48). Catalysed by 4-aminobutyrate aminotransferase / (S)-3-amino-2-methylpropionate transaminase / 5-aminovalerate transaminase: gabT (MLP_35140).
(5) 5-Oxopentanoate <=> Glutarate. 5-Oxopentanoate + NAD+ + H2O <=> Glutarate + NADH + H+ (R02401, EC 1.2.1.20). Catalysed by succinate-semialdehyde dehydrogenase / glutarate-semialdehyde dehydrogenase: gabD (MLP_12240), gabD (MLP_16920), gabD (MLP_21580), gabD (MLP_24100), gabD (MLP_35130).
(6) Glutarate + 2-Oxoglutarate <=> (S)-2-Hydroxyglutarate + Succinate. Reaction R12216. No gene is listed for this step.
(7) (S)-2-Hydroxyglutarate <=> 2-Oxoglutarate. (S)-2-Hydroxyglutarate + Quinone <=> 2-Oxoglutarate + Hydroquinone (R12217, EC 1.1.5.13). Catalysed by (S)-2-hydroxyglutarate dehydrogenase: MLP_01220.

## Further reactions
  Acetyl-CoA <=> Malonyl-CoA. ATP + Acetyl-CoA + HCO3- <=> ADP + Orthophosphate + Malonyl-CoA (R00742, EC 6.4.1.2). Catalysed by acetyl-CoA/propionyl-CoA/long-chain acyl-CoA carboxylase, biotin carboxylase, biotin carboxyl carrier protein: MLP_13830, MLP_19880.
  Propanoyl-CoA <=> (S)-Methylmalonyl-CoA. ATP + Propanoyl-CoA + HCO3- <=> ADP + Orthophosphate + (S)-Methylmalonyl-CoA (R01859, EC 6.4.1.3). Catalysed by propionyl-CoA carboxylase beta subunit: pccB (MLP_19900); acetyl-CoA/propionyl-CoA/long-chain acyl-CoA carboxylase, biotin carboxylase, biotin carboxyl carrier protein: MLP_13830, MLP_19880.
  Acetoacetyl-CoA <=> Acetyl-CoA. 2 Acetyl-CoA <=> CoA + Acetoacetyl-CoA (R00238, EC 2.3.1.16, 2.3.1.9). Catalysed by acetyl-CoA C-acetyltransferase: MLP_29370, fadA (MLP_29950), MLP_37050; acetyl-CoA acyltransferase: MLP_23090.
  Oxaloacetate + Acetyl-CoA <=> Citrate. Citrate + CoA <=> Acetyl-CoA + H2O + Oxaloacetate (R00351, EC 2.3.3.1, 2.3.3.5). Catalysed by citrate synthase: gltA (MLP_11950), MLP_29200; 2-methylcitrate synthase: prpC.
  Isocitrate <=> Oxalosuccinate. Isocitrate + NADP+ <=> Oxalosuccinate + NADPH + H+ (R01899, EC 1.1.1.42). Catalysed by isocitrate dehydrogenase: icd.
  Oxalosuccinate <=> 2-Oxoglutarate. Oxalosuccinate <=> 2-Oxoglutarate + CO2 (R00268, EC 1.1.1.42). Catalysed by isocitrate dehydrogenase: icd.
  2-Oxoglutarate <=> L-Glutamate. L-Glutamate + NADP+ + H2O <=> 2-Oxoglutarate + Ammonia + NADPH + H+ (R00248, EC 1.4.1.13, 1.4.1.4). Catalysed by glutamate dehydrogenase (NADP+): gdhA (MLP_32750); glutamate synthase (NADPH) large chain: gltB (MLP_29120); glutamate synthase (NADPH) small chain: gltD (MLP_29110).
  Glutaryl-CoA <=> Crotonoyl-CoA. Glutaryl-CoA + Electron-transferring flavoprotein <=> Crotonoyl-CoA + Reduced electron-transferring flavoprotein + CO2 (R02488, EC 1.3.8.6). Catalysed by glutaryl-CoA dehydrogenase: fadE (MLP_13230).
  Delta1-Piperideine-2-carboxylate <=> L-Pipecolate. L-Pipecolate + NADP+ <=> Delta1-Piperideine-2-carboxylate + NADPH + H+ (R02203, EC 1.5.1.21). Catalysed by delta1-piperideine-2-carboxylate reductase: MLP_36600.
  L-2-Aminoadipate 6-semialdehyde <=> L-2-Aminoadipate (R13037). Catalysed by L-aminoadipate-semialdehyde dehydrogenase: pcd (MLP_24170).
  Glycine <=> L-Serine. 5,10-Methylenetetrahydrofolate + Glycine + H2O <=> Tetrahydrofolate + L-Serine (R00945, EC 2.1.2.1). Catalysed by glycine hydroxymethyltransferase: glyA (MLP_15910), glyA (MLP_20750), glyA (MLP_47200).
  Hydroxypyruvate <=> D-Glycerate. D-Glycerate + NAD+ <=> Hydroxypyruvate + NADH + H+ (R01388, EC 1.1.1.26). Catalysed by glyoxylate reductase: MLP_13840.
  D-Glycerate <=> 2-Phospho-D-glycerate. D-Glycerate + ATP <=> 2-Phospho-D-glycerate + ADP (R08572, EC 2.7.1.165). Catalysed by glycerate 2-kinase: MLP_20470, MLP_42060.
  2-Phospho-D-glycerate <=> Phosphoenolpyruvate. 2-Phospho-D-glycerate <=> Phosphoenolpyruvate + H2O (R00658, EC 4.2.1.11). Catalysed by enolase 1/2/3: eno (MLP_44800).
  trans-Cinnamate <=> cis-3-(3-Carboxyethenyl)-3,5-cyclohexadiene-1,2-diol. trans-Cinnamate + Oxygen + NADH + H+ <=> cis-3-(3-Carboxyethenyl)-3,5-cyclohexadiene-1,2-diol + NAD+ (R06783, EC 1.14.12.19). Catalysed by 3-phenylpropionate/trans-cinnamate dioxygenase ferredoxin reductase component: MLP_03520; 3-phenylpropionate/trans-cinnamate dioxygenase ferredoxin component: MLP_14510.
  2-(1,2-Epoxy-1,2-dihydrophenyl)acetyl-CoA <=> 2-Oxepin-2(3H)-ylideneacetyl-CoA (R09837, EC 5.3.3.18). Catalysed by 2-(1,2-epoxy-1,2-dihydrophenyl)acetyl-CoA isomerase: MLP_43060.
  3-Oxo-5,6-dehydrosuberyl-CoA <=> 5-Carboxy-2-pentenoyl-CoA. 3-Oxo-5,6-dehydrosuberyl-CoA + CoA <=> 5-Carboxy-2-pentenoyl-CoA + Acetyl-CoA (R09839, EC 2.3.1.223). Catalysed by 2-(1,2-epoxy-1,2-dihydrophenyl)acetyl-CoA isomerase: MLP_43060.
  (3S)-3-Hydroxyadipyl-CoA <=> 3-Oxoadipyl-CoA. (3S)-3-Hydroxyadipyl-CoA + NAD+ <=> 3-Oxoadipyl-CoA + NADH + H+ (R06941, EC 1.1.1.157). Catalysed by 3-hydroxybutyryl-CoA dehydrogenase: MLP_03280.
  3-Oxoadipyl-CoA <=> Succinyl-CoA. Succinyl-CoA + Acetyl-CoA <=> CoA + 3-Oxoadipyl-CoA (R00829, EC 2.3.1.16). Catalysed by acetyl-CoA acyltransferase: MLP_23090.
  Acetate <=> Acetyl-CoA. ATP + Acetate + CoA <=> AMP + Diphosphate + Acetyl-CoA (R00235, EC 6.2.1.1). Catalysed by acetyl-CoA synthetase: MLP_22190, acsA (MLP_49950).
  10-Formyltetrahydrofolate <=> 5,10-Methenyltetrahydrofolate. 5,10-Methenyltetrahydrofolate + H2O <=> 10-Formyltetrahydrofolate + H+ (R01655, EC 3.5.4.9). Catalysed by methylenetetrahydrofolate dehydrogenase (NADP+) / methenyltetrahydrofolate cyclohydrolase: folD (MLP_12590).
  5,10-Methenyltetrahydrofolate <=> 5,10-Methylenetetrahydrofolate. 5,10-Methylenetetrahydrofolate + NADP+ <=> 5,10-Methenyltetrahydrofolate + NADPH (R01220, EC 1.5.1.5). Catalysed by methylenetetrahydrofolate dehydrogenase (NADP+) / methenyltetrahydrofolate cyclohydrolase: folD.
  5,10-Methylenetetrahydrofolate <=> 5-Methyltetrahydrofolate. 5-Methyltetrahydrofolate + NAD+ <=> 5,10-Methylenetetrahydrofolate + NADH + H+ (R07168, EC 1.5.1.54). Catalysed by methylenetetrahydrofolate reductase (NADH): metF (MLP_41480).
  (2R)-3-Sulfolactate <=> 3-Sulfopyruvate. (2R)-3-Sulfolactate + NAD+ <=> 3-Sulfopyruvate + NADH + H+ (R07136, EC 1.1.1.37). Catalysed by malate dehydrogenase: mdh.
  L-Aspartate <=> 4-Phospho-L-aspartate. ATP + L-Aspartate <=> ADP + 4-Phospho-L-aspartate (R00480, EC 2.7.2.4). Catalysed by aspartate kinase: ask (MLP_50330).
  4-Phospho-L-aspartate <=> L-Aspartate 4-semialdehyde. L-Aspartate 4-semialdehyde + Orthophosphate + NADP+ <=> 4-Phospho-L-aspartate + NADPH + H+ (R02291, EC 1.2.1.11). Catalysed by aspartate-semialdehyde dehydrogenase: asd (MLP_48150).
  L-Ribulose 5-phosphate <=> D-Xylulose 5-phosphate (R05850, EC 5.1.3.4). Catalysed by L-ribulose-5-phosphate 4-epimerase: araD (MLP_15150).
  D-Galacturonate <=> D-Tagaturonate (R01983, EC 5.3.1.12). Catalysed by glucuronate isomerase: uxaC (MLP_05690).
  3-Oxopropanoate <=> Acetyl-CoA. 3-Oxopropanoate + CoA + NAD+ <=> Acetyl-CoA + CO2 + NADH + H+ (R00705, EC 1.2.1.18, 1.2.1.27). Catalysed by malonate-semialdehyde dehydrogenase (acetylating) / methylmalonate-semialdehyde dehydrogenase: mmsA (MLP_24060), mmsA (MLP_39360).
  3-Oxopropanoate <=> Acetyl-CoA. 3-Oxopropanoate + CoA + NADP+ <=> Acetyl-CoA + CO2 + NADPH + H+ (R00706, EC 1.2.1.18). Catalysed by malonate-semialdehyde dehydrogenase (acetylating) / methylmalonate-semialdehyde dehydrogenase: mmsA.
  cis,cis-Muconate <=> (S)-5-Oxo-2,5-dihydrofuran-2-acetate (R06989, EC 5.5.1.1). Catalysed by muconate cycloisomerase: catB (MLP_40790).
  Nitrate <=> Nitrite. Nitrate + Hydroquinone <=> Nitrite + Quinone + H2O (R09497, EC 1.7.5.1). Catalysed by nitrate reductase / nitrite oxidoreductase, alpha subunit: narG; nitrate reductase / nitrite oxidoreductase, beta subunit: narH; nitrate reductase gamma subunit: narI.
  Thiosulfate <=> Tetrathionate. 2 Thiosulfate + Decylubiquinone <=> Tetrathionate + Decylubiquinol (R07177, EC 1.8.5.2). Catalysed by thiosulfate dehydrogenase (quinone) large subunit: MLP_21710, MLP_26990.
  Acetaldehyde <=> Acetate. Acetaldehyde + NAD+ + H2O <=> Acetate + NADH + H+ (R00710, EC 1.2.1.3). Catalysed by aldehyde dehydrogenase (NAD+): MLP_38330.
  Acetaldehyde <=> Acetate. Acetaldehyde + NADP+ + H2O <=> Acetate + NADPH + H+ (R00711, EC 1.2.1.-). Catalysed by aldehyde dehydrogenase: MLP_28950.
  Glycolate <=> Glyoxylate. Glycolate + Oxygen <=> Glyoxylate + Hydrogen peroxide (R00475, EC 1.1.3.15). Catalysed by glycolate dehydrogenase FAD-linked subunit: MLP_42390.
  Glycolate <=> Glyoxylate. Glycolate + Acceptor <=> Glyoxylate + Reduced acceptor (R00476, EC 1.1.99.14). Catalysed by glycolate dehydrogenase FAD-linked subunit: MLP_42390.
  Glycolate <=> Glyoxylate. Glycolate + NAD+ <=> Glyoxylate + NADH + H+ (R00717, EC 1.1.1.26). Catalysed by glyoxylate reductase: MLP_13840.
  Fumarate + Acetoacetate <=> 4-Fumarylacetoacetate. Acetoacetate + Fumarate <=> 4-Fumarylacetoacetate + H2O (R01364, EC 3.7.1.2). Catalysed by fumarylacetoacetase: MLP_39020.
  (S)-Malate <=> Glyoxylate. (S)-Malate + CoA <=> Acetyl-CoA + H2O + Glyoxylate (R00472, EC 2.3.3.9). Catalysed by malate synthase: aceB (MLP_45780).
  Pyruvate <=> Phosphoenolpyruvate. ATP + Pyruvate <=> ADP + Phosphoenolpyruvate (R00200, EC 2.7.1.40). Catalysed by pyruvate kinase: pyk (MLP_41150).
  Phosphoenolpyruvate <=> Enolpyruvoyl-2-diphospho-5'-guanosine. Phosphoenolpyruvate + GTP <=> Enolpyruvoyl-2-diphospho-5'-guanosine + Diphosphate (R12646, EC 2.7.7.105). Catalysed by 2-phospho-L-lactate/phosphoenolpyruvate guanylyltransferase: MLP_20890.
  Enolpyruvoyl-2-diphospho-5'-guanosine + 7,8-Didemethyl-8-hydroxy-5-deazariboflavin <=> Dehydro coenzyme F420-0. Enolpyruvoyl-2-diphospho-5'-guanosine + 7,8-Didemethyl-8-hydroxy-5-deazariboflavin <=> GMP + Dehydro coenzyme F420-0 (R12648, EC 2.7.8.28). Catalysed by LPPG:FO 2-phospho-L-lactate transferase: cofD.
  Pyruvate <=> Acetyl-CoA. Pyruvate + CoA + NAD+ <=> Acetyl-CoA + CO2 + NADH + H+ (R00209, EC 1.2.1.104). Catalysed by pyruvate dehydrogenase E1 component: aceE (MLP_32660); dihydrolipoyl dehydrogenase: lpd (MLP_25400), lpd (MLP_42220); pyruvate dehydrogenase E2 component (dihydrolipoyllysine-residue acetyltransferase): MLP_42230.
  Pyruvate <=> Acetyl-CoA. Acetyl-CoA + Formate <=> CoA + Pyruvate (R00212, EC 2.3.1.54). Catalysed by formate C-acetyltransferase: pflB (MLP_33410).
  Pyruvate + Succinate semialdehyde <=> 2,4-Dihydroxyhept-2-enedioate. Succinate semialdehyde + Pyruvate <=> 2,4-Dihydroxyhept-2-enedioate (R01647, EC 4.1.2.52). Catalysed by 4-hydroxy-2-oxoheptanedioate aldolase: MLP_14350.
  Succinate semialdehyde <=> Succinate. Succinate semialdehyde + NAD+ + H2O <=> Succinate + NADH + H+ (R00713, EC 1.2.1.16). Catalysed by succinate-semialdehyde dehydrogenase / glutarate-semialdehyde dehydrogenase: gabD.
  Succinate semialdehyde <=> Succinate. Succinate semialdehyde + NADP+ + H2O <=> Succinate + NADPH + H+ (R00714, EC 1.2.1.16, 1.2.1.79). Catalysed by succinate-semialdehyde dehydrogenase / glutarate-semialdehyde dehydrogenase: gabD.
  (S)-3-Hydroxybutanoyl-CoA <=> Acetoacetyl-CoA. (S)-3-Hydroxybutanoyl-CoA + NADP+ <=> Acetoacetyl-CoA + NADPH + H+ (R01976, EC 1.1.1.157). Catalysed by 3-hydroxybutyryl-CoA dehydrogenase: MLP_03280.
